A KEGG organism pathway
Organism: Xylella fastidiosa Temecula1 (Prokaryotes > Bacteria > other Gammaproteobacteria > Xylella)
The steps and any description are KEGG's general ones. This genome's genes are matched to them by orthology.

## Reaction sequence 1
1) Phosphatidate => CDP-diacylglycerol. CTP + Phosphatidate <=> Diphosphate + CDP-diacylglycerol (R01799, EC 2.7.7.41). Catalysed by phosphatidate cytidylyltransferase: cdsA (PD_0329).
2) CDP-diacylglycerol => Phosphatidylserine. CDP-diacylglycerol + L-Serine <=> CMP + Phosphatidylserine (R01800, EC 2.7.8.8). Catalysed by CDP-diacylglycerol---serine O-phosphatidyltransferase: pssA (PD_1637).
3) Phosphatidylserine => Phosphatidylethanolamine. Phosphatidylserine <=> Phosphatidylethanolamine + CO2 (R02055, EC 4.1.1.65). Catalysed by phosphatidylserine decarboxylase: psd (PD_0604).

## Further reactions
* 1,2-Diacyl-sn-glycerol => Phosphatidate. ATP + 1,2-Diacyl-sn-glycerol <=> ADP + Phosphatidate (R02240, EC 2.7.1.107). Catalysed by diacylglycerol kinase (ATP): dgkA (PD_1366).
* sn-Glycerol 3-phosphate <=> Glycerone phosphate. sn-Glycerol 3-phosphate + NAD+ <=> Glycerone phosphate + NADH + H+ (R00842, EC 1.1.1.94). Catalysed by glycerol-3-phosphate dehydrogenase (NAD(P)+): gpsA (PD_1064).
* sn-Glycerol 3-phosphate <=> Glycerone phosphate. sn-Glycerol 3-phosphate + NADP+ <=> Glycerone phosphate + NADPH + H+ (R00844, EC 1.1.1.94). Catalysed by glycerol-3-phosphate dehydrogenase (NAD(P)+): gpsA.
* sn-Glycerol 3-phosphate <=> Glycerone phosphate. sn-Glycerol 3-phosphate + FAD <=> Glycerone phosphate + FADH2 (R00848, EC 1.1.5.3). Catalysed by glycerol-3-phosphate dehydrogenase: glpD (PD_1302).
* sn-Glycerol 3-phosphate => 1-Acyl-sn-glycerol 3-phosphate. sn-Glycerol 3-phosphate + Acyl-CoA <=> 1-Acyl-sn-glycerol 3-phosphate + CoA (R00851, EC 2.3.1.15). Catalysed by glycerol-3-phosphate O-acyltransferase: plsB (PD_0316).
* CDP-diacylglycerol => Phosphatidylglycerophosphate. CDP-diacylglycerol + sn-Glycerol 3-phosphate <=> CMP + Phosphatidylglycerophosphate (R01801, EC 2.7.8.5). Catalysed by CDP-diacylglycerol---glycerol-3-phosphate 3-phosphatidyltransferase: pgsA (PD_1326).
* Phosphatidylglycerol => Cardiolipin. 2 Phosphatidylglycerol <=> Cardiolipin + Glycerol (R07390, EC 2.7.8.-). Catalysed by cardiolipin synthase A/B: cls (PD_0490).

This pathway is Glycerophospholipid metabolism - Xylella fastidiosa Temecula1.
KEGG pathway xft00564
Class: Metabolism > Lipid metabolism

## Modules complete in this genome
* Phosphatidylethanolamine (PE) biosynthesis, PA => PS => PE (M00093)
